Transport, extracellular in Homo sapiens
Subsystem of COLO_205_Zielinski_2017_core (PhysiCelldFBA/dfba_sbml_models), a genome-scale metabolic model of Homo sapiens. It holds 38 reactions and 52 genes.
The model file names no subsystems; reactions are grouped by the subsystem or pathway that their identifiers have in BiGG, VMH, KEGG or MetaCyc, so a group may be only a fragment of its pathway.

1. L-alanine reversible transport via proton symport (ALAt2r)
   L-Alanine [extracellular space] + H+ [extracellular space] ⇌ L-Alanine [cytosol] + H+ [cytosol]
   Genes: SLC36A1

2. L-arginine transport in via sodium symport (ARGt4)
   L-Arginine [extracellular space] + Sodium [extracellular space] ⇌ L-Arginine [cytosol] + Sodium [cytosol]
   Genes: SLC6A14

3. L-asparagine transport in via sodium symport (ASNt4)
   L-Asparagine [extracellular space] + Sodium [extracellular space] ⇌ L-Asparagine [cytosol] + Sodium [cytosol]
   Genes: SLC6A14 or SLC38A4 or SLC38A2 or SLC38A1

4. choline, sodium cotransport (CHOLt4)
   Choline [extracellular space] + Sodium [extracellular space] ⇌ Choline [cytosol] + Sodium [cytosol]
   Genes: SLC5A7

5. citrate transport via sodium symport (CITt4_2)
   Citrate [extracellular space] + 2 Sodium [extracellular space] ⇌ Citrate [cytosol] + 2 Sodium [cytosol]
   Genes: SLC13A2

6. CO2 transporter via diffusion (CO2t)
   CO2 [extracellular space] ⇌ CO2 [cytosol]

7. L-glutamine reversible transport via sodium symport (GLNt4)
   L-Glutamine [extracellular space] + Sodium [extracellular space] → L-Glutamine [cytosol] + Sodium [cytosol]
   Genes: SLC6A14 or SLC38A4 or SLC38A2 or SLC38A1

8. glycine reversible transport via proton symport (GLYt2r)
   Glycine [extracellular space] + H+ [extracellular space] ⇌ Glycine [cytosol] + H+ [cytosol]
   Genes: SLC36A1

9. glycine transport via sodium symport (GLYt4)
   Glycine [extracellular space] + Sodium [extracellular space] → Glycine [cytosol] + Sodium [cytosol]
   Genes: SLC6A14 or SLC38A4 or SLC38A2 or SLC38A1

10. H2O transport via diffusion (H2Ot)
   H2O [extracellular space] ⇌ H2O [cytosol]
   Genes: SLC5A1

11. L-isoleucine transport in via sodium symport (ILEt4)
   L-Isoleucine [extracellular space] + Sodium [extracellular space] → L-Isoleucine [cytosol] + Sodium [cytosol]
   Genes: SLC6A14

12. L-lactate reversible transport via proton symport (L_LACt2r)
   H+ [extracellular space] + L-Lactate [extracellular space] ⇌ H+ [cytosol] + L-Lactate [cytosol]
   Genes: SLC16A1 or SLC16A7 or SLC16A8 or SLC16A3

13. L-leucine transport in via sodium symport (LEUt4)
   L-Leucine [extracellular space] + Sodium [extracellular space] → L-Leucine [cytosol] + Sodium [cytosol]
   Genes: SLC6A14 or SLC3A2 or SLC38A4 or SLC38A1 or SLC7A1 or SLC7A2 or SLC7A3

14. L-lysine transport in via sodium symport (LYSt4)
   L-Lysine [extracellular space] + Sodium [extracellular space] → L-Lysine [cytosol] + Sodium [cytosol]
   Genes: SLC6A14 or SLC22A5

15. sodium transport (uniport) (NAt)
   Sodium [extracellular space] → Sodium [cytosol]
   Genes: SLC5A3 or SLC5A5 or SLC5A1

16. sodium proton antiporter (H:NA is 1:1) (NAt3_1)
   Sodium [cytosol] + H+ [extracellular space] ⇌ H+ [cytosol] + Sodium [extracellular space]
   Genes: SLC9A2 or SLC9A3 or SLC9A4 or SLC9A5 or SLC9A1

17. Na+-K+-Cl- cotransport (NH4+) (NKCC2t)
   2 Chloride [extracellular space] + Sodium [extracellular space] + Ammonium [extracellular space] ⇌ 2 Chloride [cytosol] + Sodium [cytosol] + Ammonium [cytosol]
   Genes: SLC12A1 or SLC12A2

18. K+-Cl- cotransport (KCCt)
   Chloride [extracellular space] + potassium [extracellular space] ⇌ Chloride [cytosol] + potassium [cytosol]
   Genes: SLC12A5 or SLC12A4 or SLC12A6 or SLC12A7

19. Na+-K+-Cl- cotransport (NKCCt)
   2 Chloride [extracellular space] + potassium [extracellular space] + Sodium [extracellular space] ⇌ 2 Chloride [cytosol] + potassium [cytosol] + Sodium [cytosol]
   Genes: SLC12A1 or SLC12A2

20. L-aspartate transport via Na, H symport and K antiport (ASPt6)
   potassium [cytosol] + L-Aspartate [extracellular space] + H+ [extracellular space] + 3 Sodium [extracellular space] → L-Aspartate [cytosol] + H+ [cytosol] + 3 Sodium [cytosol] + potassium [extracellular space]
   Genes: SLC1A1 or SLC1A2 or SLC1A3 or SLC1A6 or SLC1A7

21. Diffusion of aspartate into blood (ASPte)
   L-Aspartate [cytosol] → L-Aspartate [extracellular space]

22. Na+/K+ exchanging ATPase (NaKt), EC 3.6.3.9
   ATP [cytosol] + H2O [cytosol] + Sodium [cytosol] + potassium [extracellular space] → ADP [cytosol] + H+ [cytosol] + potassium [cytosol] + Phosphate [cytosol] + Sodium [extracellular space]
   Genes: (ATP1B1 and ATP1A3) or (ATP1A2 and ATP1B4) or (ATP1B3 and ATP1A1) or (ATP1B1 and ATP1A4) or (ATP1B2 and ATP1A3) or (ATP1B2 and ATP1A1) or (ATP1B2 and ATP1A2) or (ATP1B1 and ATP1A1) or (ATP1B4 and ATP1A1) or (ATP1A4 and ATP1B4) or (ATP1B1 and ATP1A2)

23. Glutamate transport via Na, H symport and K antiport (GLUt6)
   potassium [cytosol] + L-Glutamate [extracellular space] + H+ [extracellular space] + 3 Sodium [extracellular space] → L-Glutamate [cytosol] + H+ [cytosol] + 3 Sodium [cytosol] + potassium [extracellular space]
   Genes: SLC1A1 or SLC1A2 or SLC1A3 or SLC1A6 or SLC1A7

24. L-glutamate secretion via secretory vesicle (ATP driven) (GLUVESSEC), EC 3.6.3.21
   ATP [cytosol] + L-Glutamate [cytosol] + H2O [cytosol] → ADP [cytosol] + H+ [cytosol] + Phosphate [cytosol] + L-Glutamate [extracellular space]
   Genes: SLC17A6 or SLC17A7 or SLC17A8

25. o2 transport (diffusion) (O2t)
   O2 [extracellular space] ⇌ O2 [cytosol]

26. L-phenylalanine transport in via sodium symport (PHEt4)
   Sodium [extracellular space] + L-Phenylalanine [extracellular space] → Sodium [cytosol] + L-Phenylalanine [cytosol]
   Genes: SLC6A14 or SLC38A4 or SLC38A2 or SLC38A1 or SLC7A1 or SLC7A2 or SLC7A3

27. phosphate mitochondrial transport via proton symport (PIt2m_2)
   2 H+ [cytosol] + Phosphate [cytosol] ⇌ 2 H+ [mitochondrion] + Phosphate [mitochondrion]

28. phosphate transport in/out via Na+ symporter (PIt8)
   1.5 Sodium [extracellular space] + Phosphate [extracellular space] ⇌ 1.5 Sodium [cytosol] + Phosphate [cytosol]
   Genes: SLC20A1 or SLC20A2

29. L-proline reversible transport via proton symport (PROt2r)
   H+ [extracellular space] + L-Proline [extracellular space] ⇌ H+ [cytosol] + L-Proline [cytosol]
   Genes: SLC36A1

30. Na+/Proline-L symporter (PROt4)
   Sodium [extracellular space] + L-Proline [extracellular space] → Sodium [cytosol] + L-Proline [cytosol]
   Genes: SLC38A4 or SLC38A2 or SLC38A1

31. L-serine via sodium symport (SERt4)
   Sodium [extracellular space] + L-Serine [extracellular space] ⇌ Sodium [cytosol] + L-Serine [cytosol]
   Genes: SLC6A14 or SLC38A4 or SLC38A2 or SLC38A1

32. L-threonine  via sodium symport (THRt4)
   Sodium [extracellular space] + L-Threonine [extracellular space] → Sodium [cytosol] + L-Threonine [cytosol]
   Genes: SLC6A14 or SLC38A2 or SLC38A1

33. L-tryptophan transport in via sodium symport (TRPt4)
   Sodium [extracellular space] + L-Tryptophan [extracellular space] → Sodium [cytosol] + L-Tryptophan [cytosol]
   Genes: SLC6A14

34. L-tyrosine transport in via sodium symport (TYRt4)
   Sodium [extracellular space] + L-Tyrosine [extracellular space] → Sodium [cytosol] + L-Tyrosine [cytosol]
   Genes: SLC6A14

35. Urea transport via facilitate diffusion (UREAt)
   Urea [extracellular space] ⇌ Urea [cytosol]
   Genes: SLC14A1 or SLC14A2 or SLC5A5 or SLC5A1

36. L-valine transport in via sodium symport (VALt4)
   Sodium [extracellular space] + L-Valine [extracellular space] → Sodium [cytosol] + L-Valine [cytosol]
   Genes: SLC6A14

37. chloride transport via bicarbonate countertransport (2:1) (CLHCO3tex2)
   Bicarbonate [cytosol] + 2 Chloride [extracellular space] → 2 Chloride [cytosol] + Bicarbonate [extracellular space]
   Genes: SLC26A6 or SLC26A6 or SLC26A6

38. bicarbonate transport (Na/HCO3 cotransport) (HCO3_NAt)
   Bicarbonate [extracellular space] + Sodium [extracellular space] ⇌ Bicarbonate [cytosol] + Sodium [cytosol]
   Genes: SLC4A7